Cardiolipin Biosynthesis CL(i-12:0/i-24:0/i-16:0/i-24:0) (SMP0054811, PW055719)

Organism: Homo sapiens
Category: Disease

Summary:
Cardiolipin (CL) is an important component of the inner mitochondrial membrane where it constitutes about 20% of the total lipid composition. It is essential for the optimal function of numerous enzymes that are involved in mitochondrial energy metabolism. (Wikipedia) Cardiolipin biosynthesis occurs mainly in the mitochondria, but there also exists an alternative synthesis route for CDP-diacylglycerol that takes place in the endoplasmic reticulum. This second route may supplement this pathway. All membrane-localized enzymes are coloured dark green in the image. First, dihydroxyacetone phosphate (or glycerone phosphate) from glycolysis is used by the cytosolic enzyme glycerol-3-phosphate dehydrogenase [NAD(+)] to synthesize sn-glycerol 3-phosphate. Second, the mitochondrial outer membrane enzyme glycerol-3-phosphate acyltransferase esterifies an acyl-group to the sn-1 position of sn-glycerol 3-phosphate to form 1-acyl-sn-glycerol 3-phosphate (lysophosphatidic acid or LPA). Third, the enzyme 1-acyl-sn-glycerol-3-phosphate acyltransferase converts LPA into phosphatidic acid (PA or 1,2-diacyl-sn-glycerol 3-phosphate) by esterifying an acyl-group to the sn-2 position of the glycerol backbone. PA is then transferred to the inner mitochondrial membrane to continue cardiolipin synthesis. Fourth, magnesium-dependent phosphatidate cytidylyltransferase catalyzes the conversion of PA into CDP-diacylglycerol. Fifth, CDP-diacylglycerol--glycerol-3-phosphate 3-phosphatidyltransferase synthesizes phosphatidylglycerophosphate (PGP). Sixth, phosphatidylglycerophosphatase and protein-tyrosine phosphatase dephosphorylates PGP to form phosphatidylglycerol (PG). Last, cardiolipin synthase catalyzes the synthesis of cardiolipin by transferring a phosphatidyl group from a second CDP-diacylglycerol to PG. It requires a divalent metal cation cofactor. Newly synthesized cardiolipins undergo remodeling, a process carried out by the enzyme tafazzin. A mutated tafazzin gene disrupts this post-synthetic remodeling and causes Barth syndrome (BTHS), an X-linked human disease (PMID: 16973164). BTHS patients seem to lack acyl specificity and consequently, many potential cardiolipin species can exist (PMID: 16226238).

Reactions and transport:
1. NADH + Dihydroxyacetone phosphate + Hydrogen Ion => NAD + Glycerol 3-phosphate; catalyst: Glycerol-3-phosphate dehydrogenase [NAD(+)], cytoplasmic (GPD1)
2. Isododecanoyl-CoA + Glycerol 3-phosphate => Coenzyme A + LPA(i-12:0/0:0); catalyst: Glycerol-3-phosphate acyltransferase 1, mitochondrial (GPAM)
3. LPA(i-12:0/0:0) + Isotetracosanoyl-CoA => Coenzyme A + PA(i-12:0/i-24:0); catalyst: 1-acyl-sn-glycerol-3-phosphate acyltransferase epsilon (AGPAT5)
4. PA(i-12:0/i-24:0) + Cytidine triphosphate => CDP-DG(i-12:0/i-24:0) + Pyrophosphate; catalyst: Phosphatidate cytidylyltransferase 2 (CDS2); EC 2.7.7.41
5. CDP-DG(i-12:0/i-24:0) + Glycerol 3-phosphate => Cytidine monophosphate + PGP(i-12:0/i-24:0); catalyst: CDP-diacylglycerol--glycerol-3-phosphate 3-phosphatidyltransferase, mitochondrial (PGS1); EC 2.7.8.5
6. Water + PGP(i-12:0/i-24:0) => PG(i-12:0/i-24:0) + Phosphate; catalyst: Phosphatidylglycerophosphatase and protein-tyrosine phosphatase 1 (PTPMT1)
7. PG(i-12:0/i-24:0) + CDP-DG(i-16:0/i-24:0) => Cytidine monophosphate + CL(i-12:0/i-24:0/i-16:0/i-24:0); catalyst: Cardiolipin synthase (CRLS1)

Linked pathways:
Glycolysis via Dihydroxyacetone phosphate

Proteins:
Phosphatidate cytidylyltransferase 2 (CDS2, O95674); Cardiolipin synthase (CRLS1, Q9UJA2); CDP-diacylglycerol--glycerol-3-phosphate 3-phosphatidyltransferase, mitochondrial (PGS1, Q32NB8); Glycerol-3-phosphate acyltransferase 1, mitochondrial (GPAM, Q9HCL2); Glycerol-3-phosphate dehydrogenase [NAD(+)], cytoplasmic (GPD1, P21695); Phosphatidylglycerophosphatase and protein-tyrosine phosphatase 1 (PTPMT1, Q8WUK0); 1-acyl-sn-glycerol-3-phosphate acyltransferase epsilon (AGPAT5, Q9NUQ2)

Metabolites:
CDP-DG(i-12:0/i-24:0); CDP-DG(i-16:0/i-24:0); CL(i-12:0/i-24:0/i-16:0/i-24:0); Coenzyme A; Cytidine monophosphate; Cytidine triphosphate; Dihydroxyacetone phosphate; Glycerol 3-phosphate; Hydrogen Ion; Isododecanoyl-CoA; Isotetracosanoyl-CoA; LPA(i-12:0/0:0); NAD; NADH; PA(i-12:0/i-24:0); PG(i-12:0/i-24:0); PGP(i-12:0/i-24:0); Phosphate; Pyrophosphate; Water

References:
PMID 16678169, PMID 21173190, PMID 22409430, PMID 18238778, PMID 16460752, PMID 24549054, PMID 7772607, PMID 14702039, PMID 17974005